GCA_001077535.2 (dienerlab/2026_strain_course): L-threonine degradation I
Organism: an organism or community that the file does not name
9 reactions and 11 genes.

1. L-serine ammonia-lyase, EC 4.3.1.19
   L-Serine → Pyruvate + NH3  (cytosol)
   Genes: CP011968_1_2471
   KEGG R00220, R00223; MetaNetX MNXR104339

2. ATP:acetate phosphotransferase, EC 2.7.2.1
   ATP + Acetate ⇌ ADP + Acetylphosphate  (cytosol)
   Genes: CP011968_1_1121 or CP011968_1_1862
   KEGG R00315; MetaNetX MNXR95269

3. L-threonine ammonia-lyase (2-oxobutanoate-forming), EC 4.3.1.19
   L-Threonine → NH3 + 2-Oxobutyrate  (cytosol)
   Genes: CP011968_1_2471
   KEGG R00996; MetaNetX MNXR104714

4. propanoyl-CoA:formate C-propanoyltransferase, EC 2.3.1.-, 2.3.1.54
   CoA + 2-Oxobutyrate → Formate + Propionyl-CoA  (cytosol)
   Genes: CP011968_1_1064 or CP011968_1_163 or CP011968_1_807
   KEGG R06987; MetaNetX MNXR102135

5. propanoyl-CoA:phosphate propanoyltransferase, EC 2.3.1.222
   Phosphate + Propionyl-CoA ⇌ CoA + Propionyl phosphate  (cytosol)
   Genes: CP011968_1_1857 or CP011968_1_2643
   KEGG R00921; MetaNetX MNXR102416

6. ATP:propanoate phosphotransferase, EC 2.7.2.15, 2.7.2.1
   ATP + Propionate ⇌ ADP + Propionyl phosphate  (cytosol)
   Genes: CP011968_1_1121 or CP011968_1_1862
   KEGG R01353; MetaNetX MNXR106946

7. ATP:butanoate 1-phosphotransferase, EC 2.7.2.7, 2.7.2.1, 2.7.2.15, 2.7.2.14
   ATP + Butyrate ⇌ ADP + Butanoylphosphate  (cytosol)
   Genes: CP011968_1_122 or CP011968_1_1862 or CP011968_1_2330 or CP011968_1_2381
   KEGG R01688; MetaNetX MNXR107122

8. ATP:branched-chain-fatty-acid 1-phosphotransferase, EC 2.7.2.7, 2.7.2.1, 2.7.2.15, 2.7.2.14
   H+ + ATP + Isobutyrate ⇌ ADP + 2-Methylpropionyl phosphate  (cytosol)
   Genes: CP011968_1_122 or CP011968_1_1862 or CP011968_1_2330 or CP011968_1_2381
   KEGG R04002; MetaNetX MNXR108581

9. 2-iminopropanoate deaminase, EC 3.5.99.10
   H2O + 2-iminiopropanoate → Pyruvate + NH3  (cytosol)

Genes: CP011968_1_2471, CP011968_1_1121, CP011968_1_1862, CP011968_1_1857, CP011968_1_2643, CP011968_1_122, CP011968_1_2330, CP011968_1_2381, CP011968_1_1064, CP011968_1_163, CP011968_1_807